Pathway: One carbon pool by folate - Enterobacter cloacae GGT036
KEGG pathway eclg00670
Organism: Enterobacter cloacae GGT036 (Prokaryotes > Bacteria > Enterobacteria > Enterobacter)
The steps and any description are KEGG's general ones. This genome's genes are matched to them by orthology.
Class: Metabolism > Metabolism of cofactors and vitamins

## Betaine biosynthesis, choline => betaine (module M00555, complete in this genome)
1. Choline => Betaine aldehyde. Choline + Acceptor <=> Betaine aldehyde + Reduced acceptor (R01025, EC 1.1.99.1). Catalysed by choline dehydrogenase: EC036_11390.
2. Betaine aldehyde => Betaine. Betaine aldehyde + NAD+ + H2O <=> Betaine + NADH + 2 H+ (R02565, EC 1.2.1.8). Catalysed by betaine-aldehyde dehydrogenase: EC036_11400. Alternatively: Betaine aldehyde + NADP+ + H2O <=> Betaine + NADPH + 2 H+ (R02566, EC 1.2.1.8). Catalysed by betaine-aldehyde dehydrogenase: EC036_11400.

## Cysteine biosynthesis, homocysteine + serine => cysteine (module M00338, complete in this genome)
1. L-Serine + L-Homocysteine => L-Cystathionine. L-Serine + L-Homocysteine <=> L-Cystathionine + H2O (R01290, EC 4.2.1.22). Catalysed by cystathionine beta-synthase: EC036_18270.
2. L-Cystathionine => L-Cysteine. L-Cystathionine + H2O <=> L-Cysteine + Ammonia + 2-Oxobutanoate (R01001, EC 4.4.1.1). Catalysed by cystathionine gamma-lyase: EC036_18260.

## C1-unit interconversion, prokaryotes (module M00140, partly present)
1. Tetrahydrofolate <=> 5,10-Methylenetetrahydrofolate. 5,10-Methylenetetrahydrofolate + Glycine + H2O <=> Tetrahydrofolate + L-Serine (R00945, EC 2.1.2.1). Catalysed by glycine hydroxymethyltransferase: EC036_33140.
2. 5,10-Methylenetetrahydrofolate <=> 5,10-Methenyltetrahydrofolate. 5,10-Methylenetetrahydrofolate + NADP+ <=> 5,10-Methenyltetrahydrofolate + NADPH (R01220, EC 1.5.1.5). Catalysed by methylenetetrahydrofolate dehydrogenase (NADP+) / methenyltetrahydrofolate cyclohydrolase: EC036_10820.
3. 5,10-Methenyltetrahydrofolate <=> 10-Formyltetrahydrofolate. 5,10-Methenyltetrahydrofolate + H2O <=> 10-Formyltetrahydrofolate + H+ (R01655, EC 3.5.4.9). Catalysed by methylenetetrahydrofolate dehydrogenase (NADP+) / methenyltetrahydrofolate cyclohydrolase: EC036_10820.
4. 10-Formyltetrahydrofolate <=> Tetrahydrofolate. Reaction R00943. No gene is listed for this step.

## Further reactions
- L-Methionine => S-Adenosyl-L-methionine. Orthophosphate + Diphosphate + S-Adenosyl-L-methionine <=> ATP + L-Methionine + H2O (R00177, EC 2.5.1.6). Catalysed by S-adenosylmethionine synthetase: EC036_36660.
- 5-Methyltetrahydrofolate <=> Tetrahydrofolate. 5-Methyltetrahydrofolate + L-Homocysteine <=> Tetrahydrofolate + L-Methionine (R00946, EC 2.1.1.13). Catalysed by 5-methyltetrahydrofolate--homocysteine methyltransferase: EC036_02590.
- Tetrahydrofolate <=> 5,10-Methylenetetrahydrofolate. [Protein]-S8-aminomethyldihydrolipoyllysine + Tetrahydrofolate <=> Dihydrolipoylprotein + 5,10-Methylenetetrahydrofolate + Ammonia (R04125, EC 2.1.2.10). Catalysed by glycine cleavage system T protein (aminomethyltransferase): EC036_36290.
- 5,10-Methylenetetrahydrofolate <=> Dihydrofolate. dUMP + 5,10-Methylenetetrahydrofolate <=> Dihydrofolate + dTMP (R02101, EC 2.1.1.45). Catalysed by thymidylate synthase: EC036_35700.
- Dihydrofolate <=> Tetrahydrofolate. Tetrahydrofolate + NAD+ <=> Dihydrofolate + NADH + H+ (R00936, EC 1.5.1.3). Catalysed by dihydrofolate reductase: EC036_06760; dihydromonapterin reductase / dihydrofolate reductase: EC036_18990.
- Dihydrofolate <=> Tetrahydrofolate. Tetrahydrofolate + NADP+ <=> Dihydrofolate + NADPH + H+ (R00939, EC 1.5.1.3). Catalysed by dihydrofolate reductase: EC036_06760; dihydromonapterin reductase / dihydrofolate reductase: EC036_18990.
- 5,10-Methylenetetrahydrofolate => 5-Methyltetrahydrofolate. 5-Methyltetrahydrofolate + NAD+ <=> 5,10-Methylenetetrahydrofolate + NADH + H+ (R07168, EC 1.5.1.54). Catalysed by methylenetetrahydrofolate reductase (NADH): EC036_43400.
- 5,10-Methenyltetrahydrofolate => Folinic acid. Folinic acid <=> 5,10-Methenyltetrahydrofolate + H2O (R02300, EC 2.1.2.10). Catalysed by glycine cleavage system T protein (aminomethyltransferase): EC036_36290.
- Folinic acid => 5,10-Methenyltetrahydrofolate. ATP + Folinic acid + H+ <=> ADP + Orthophosphate + 5,10-Methenyltetrahydrofolate (R02301, EC 6.3.3.2). Catalysed by 5-formyltetrahydrofolate cyclo-ligase: EC036_36360.
- 5,10-Methenyltetrahydrofolate => Tetrahydrofolate. 5'-Phosphoribosylglycinamide + 5,10-Methenyltetrahydrofolate + H2O <=> 5'-Phosphoribosyl-N-formylglycinamide + Tetrahydrofolate (R04326, EC 2.1.2.2). Catalysed by phosphoribosylglycinamide formyltransferase 1: EC036_32500.
- 10-Formyltetrahydrofolate => Tetrahydrofolate. 10-Formyltetrahydrofolate + H2O <=> Formate + Tetrahydrofolate (R00944, EC 3.5.1.10). Catalysed by formyltetrahydrofolate deformylase: EC036_25490.
- 10-Formyltetrahydrofolate <=> Tetrahydrofolate. 10-Formyltetrahydrofolate + 5'-Phosphoribosylglycinamide <=> Tetrahydrofolate + 5'-Phosphoribosyl-N-formylglycinamide (R04325, EC 2.1.2.2). Catalysed by phosphoribosylglycinamide formyltransferase 1: EC036_32500.
- 10-Formyltetrahydrofolate <=> Tetrahydrofolate. 10-Formyltetrahydrofolate + 1-(5'-Phosphoribosyl)-5-amino-4-imidazolecarboxamide <=> Tetrahydrofolate + 1-(5'-Phosphoribosyl)-5-formamido-4-imidazolecarboxamide (R04560, EC 2.1.2.3). Catalysed by phosphoribosylaminoimidazolecarboxamide formyltransferase / IMP cyclohydrolase: EC036_02530.
- L-Homocysteine => L-Methionine. S-Methyl-L-methionine + L-Homocysteine <=> 2 L-Methionine (R11063, EC 2.1.1.10). Catalysed by homocysteine S-methyltransferase: EC036_09090.
- Folate => Tetrahydrofolate. Tetrahydrofolate + 2 NAD+ <=> Folate + 2 NADH + 2 H+ (R00937, EC 1.5.1.3). Catalysed by dihydrofolate reductase: EC036_06760.
- Folate => Tetrahydrofolate. Tetrahydrofolate + 2 NADP+ <=> Folate + 2 NADPH + 2 H+ (R00940, EC 1.5.1.3). Catalysed by dihydrofolate reductase: EC036_06760.
- Folate <=> Dihydrofolate. Dihydrofolate + NAD+ <=> Folate + NADH + H+ (R02235, EC 1.5.1.3). Catalysed by dihydrofolate reductase: EC036_06760.
- Folate <=> Dihydrofolate. Dihydrofolate + NADP+ <=> Folate + NADPH + H+ (R02236, EC 1.5.1.3). Catalysed by dihydrofolate reductase: EC036_06760.

## Other genes on the map
- EC036_36270: glycine dehydrogenase [K00281; EC 1.4.4.2]
- EC036_07460: dihydrolipoamide dehydrogenase [K00382; EC 1.8.1.4]
- EC036_36280: glycine cleavage system protein H [K02437]

## Modules complete in this genome
- Tetrahydrofolate biosynthesis, GTP => THF (M00126)
- Cysteine biosynthesis, homocysteine + serine => cysteine (M00338)
- Betaine biosynthesis, choline => betaine (M00555)
- Glycine cleavage system (M00621)
